cleanWorkspace (franciscozorrilla/Chalmers-iGEM2018): Acylglycerides metabolism
Organism: an organism or community that the file does not name
21 reactions and 39 genes.

1. HMR_0001, EC 3.1.1.34, 3.1.1.23
   chylomicron → chylomicron remnant + 77243 TAG-chylomicron pool  (system)
   Genes: MGLL or ABHD12 or SDC1 or HSPG2 or ABHD6 or LPL or ENSG00000182851

2. Lipoprotein Lipase, EC 3.1.1.34
   H2O + TAG-chylomicron pool → 1,2-diacylglycerol-chylomicron pool + fatty acid-chylomicron pool  (system)
   Genes: LPL

3. Triacylglycerol Lipase, EC 3.1.1.3
   1,2-diacylglycerol-chylomicron pool + H2O → 1-acylglycerol-chylomicron pool + fatty acid-chylomicron pool  (system)
   Genes: PNPLA4 or LIPE or PNPLA3 or LIPG or AADAC or DAGLA or DAGLB or ENSG00000165862 or LIPC or CEL or PNLIP or PNPLA2 or LIPF or PNLIPRP1 or PNLIPRP3

4. HMR_0005, EC 3.1.1.23
   1-acylglycerol-chylomicron pool + H2O → fatty acid-LD-TG1 pool + glycerol  (system)
   Genes: MGLL or ABHD12 or ABHD6

5. HMR_0449, EC 1.1.5.3
   FAD + sn-glycerol-3-phosphate → DHAP + FADH2  (system)
   Genes: GPD2

6. HMR_7588, EC 2.3.1.42
   acyl-CoA-LD-TG2 pool + DHAP → acylglycerone-phosphate + CoA  (system)
   Genes: GNPAT

7. HMR_0668, EC 3.1.1.3
   1,2-diacylglycerol-LD-PI pool + H2O → 1-acylglycerol-LD-PI pool + fatty acid-LD-PI pool  (system)
   Genes: PNPLA4 or LIPE or PNPLA3 or LIPG or AADAC or DAGLA or DAGLB or ENSG00000165862 or LIPC or CEL or PNLIP or PNPLA2 or LIPF or PNLIPRP1 or PNLIPRP3

8. HMR_0683, EC 3.1.1.23
   1-acylglycerol-LD-PI pool + H2O → fatty acid-LD-PI pool + glycerol  (system)
   Genes: MGLL or ABHD12 or ABHD6

9. HMR_0669, EC 3.1.1.3
   1,2-diacylglycerol-LD-PC pool + H2O → 1-acylglycerol-LD-PC pool + fatty acid-LD-PC pool  (system)
   Genes: PNPLA4 or LIPE or PNPLA3 or LIPG or AADAC or DAGLA or DAGLB or ENSG00000165862 or LIPC or CEL or PNLIP or PNPLA2 or LIPF or PNLIPRP1 or PNLIPRP3

10. HMR_0680, EC 3.1.1.23
   1-acylglycerol-LD-PC pool + H2O → fatty acid-LD-PC pool + glycerol  (system)
   Genes: MGLL or ABHD12 or ABHD6

11. HMR_0670, EC 3.1.1.3
   1,2-diacylglycerol-LD-PE pool + H2O → 1-acylglycerol-LD-PE pool + fatty acid-LD-PE pool  (system)
   Genes: PNPLA4 or LIPE or PNPLA3 or LIPG or AADAC or DAGLA or DAGLB or ENSG00000165862 or LIPC or CEL or PNLIP or PNPLA2 or LIPF or PNLIPRP1 or PNLIPRP3

12. HMR_0681, EC 3.1.1.23
   1-acylglycerol-LD-PE pool + H2O → fatty acid-LD-PE pool + glycerol  (system)
   Genes: MGLL or ABHD12 or ABHD6

13. HMR_0671, EC 3.1.1.3
   1,2-diacylglycerol-LD-PS pool + H2O → 1-acylglycerol-LD-PS pool + fatty acid-LD-PS pool  (system)
   Genes: PNPLA4 or LIPE or PNPLA3 or LIPG or AADAC or DAGLA or DAGLB or ENSG00000165862 or LIPC or CEL or PNLIP or PNPLA2 or LIPF or PNLIPRP1 or PNLIPRP3

14. HMR_0682, EC 3.1.1.23
   1-acylglycerol-LD-PS pool + H2O → fatty acid-LD-PS pool + glycerol  (system)
   Genes: MGLL or ABHD12 or ABHD6

15. Triacylglycerol Lipase, EC 3.1.1.3
   1,2-diacylglycerol-LD-SM pool + H2O → 1-acylglycerol-LD-SM pool + fatty acid-LD-SM pool  (system)
   Genes: PNPLA4 or LIPE or PNPLA3 or LIPG or AADAC or DAGLA or DAGLB or ENSG00000165862 or LIPC or CEL or PNLIP or PNPLA2 or LIPF or PNLIPRP1 or PNLIPRP3

16. HMR_0684, EC 3.1.1.23
   1-acylglycerol-LD-SM pool + H2O → fatty acid-LD-SM pool + glycerol  (system)
   Genes: MGLL or ABHD12 or ABHD6

17. HMR_0604, EC 2.7.1.107
   1,2-diacylglycerol-LD-TAG pool + ATP → ADP + phosphatidate-LD-TAG pool  (system)
   Genes: DGKG or DGKA or DGKD or DGKH or DGKB or DGKQ or DGKZ or DGKE or DGKI or ENSG00000204466

18. HMR_0605, EC 2.3.1.20, 2.3.1.22
   1,2-diacylglycerol-LD-TAG pool + acyl-CoA-LD-TG3 pool → CoA + TAG-LD pool  (system)
   Genes: DGAT2 or MOGAT3 or MOGAT1 or MOGAT2 or DGAT1

19. HMR_0665, EC 3.1.1.3
   H2O + TAG-LD pool → 1,2-diacylglycerol-LD-TAG pool + fatty acid-LD-TG3 pool  (system)
   Genes: PNPLA4 or LIPE or PNPLA3 or LIPG or AADAC or DAGLA or DAGLB or ENSG00000165862 or LIPC or CEL or PNLIP or PNPLA2 or LIPF or PNLIPRP1 or PNLIPRP3

20. HMR_0667, EC 3.1.1.3
   1,2-diacylglycerol-LD-TAG pool + H2O → 1-acylglycerol-LD-TG1 pool + fatty acid-LD-TG2 pool  (system)
   Genes: PNPLA4 or LIPE or PNPLA3 or LIPG or AADAC or DAGLA or DAGLB or ENSG00000165862 or LIPC or CEL or PNLIP or PNPLA2 or LIPF or PNLIPRP1 or PNLIPRP3

21. HMR_0679, EC 3.1.1.23
   1-acylglycerol-LD-TG1 pool + H2O → fatty acid-LD-TG1 pool + glycerol  (system)
   Genes: MGLL or ABHD12 or ABHD6